A KEGG organism pathway
Organism: Xanthomonas oryzae pv. oryzae KACC 10331 (Prokaryotes > Bacteria > other Gammaproteobacteria > Xanthomonas)
Genes are placed on KEGG's reference pathway by orthology. The organism may not use every step.

Reaction sequence 1 (genes listed for only part of it):
(1) Tetrahydrofolate <=> 5,10-Methylenetetrahydrofolate. 5,10-Methylenetetrahydrofolate + Glycine + H2O <=> Tetrahydrofolate + L-Serine (R00945, EC 2.1.2.1). Catalysed by glycine hydroxymethyltransferase: glyA (XOO3860).
(2) 5,10-Methylenetetrahydrofolate <=> 5,10-Methenyltetrahydrofolate. 5,10-Methylenetetrahydrofolate + NADP+ <=> 5,10-Methenyltetrahydrofolate + NADPH (R01220, EC 1.5.1.5). Catalysed by methylenetetrahydrofolate dehydrogenase (NADP+) / methenyltetrahydrofolate cyclohydrolase: folD (XOO2193).
(3) 5,10-Methenyltetrahydrofolate <=> 10-Formyltetrahydrofolate. 5,10-Methenyltetrahydrofolate + H2O <=> 10-Formyltetrahydrofolate + H+ (R01655, EC 3.5.4.9). Catalysed by methylenetetrahydrofolate dehydrogenase (NADP+) / methenyltetrahydrofolate cyclohydrolase: folD.
(4) 10-Formyltetrahydrofolate <=> Tetrahydrofolate. Reaction R00943. No gene is listed for this step.

Further reactions:
- 5-Methyltetrahydrofolate <=> Tetrahydrofolate. 5-Methyltetrahydrofolate + L-Homocysteine <=> Tetrahydrofolate + L-Methionine (R00946, EC 2.1.1.13). Catalysed by 5-methyltetrahydrofolate--homocysteine methyltransferase: metH2 (XOO2073), metH (XOO2074).
- Tetrahydrofolate <=> 5,10-Methylenetetrahydrofolate. [Protein]-S8-aminomethyldihydrolipoyllysine + Tetrahydrofolate <=> Dihydrolipoylprotein + 5,10-Methylenetetrahydrofolate + Ammonia (R04125, EC 2.1.2.10). Catalysed by glycine cleavage system T protein (aminomethyltransferase): gcvT (XOO1794).
- 5,10-Methylenetetrahydrofolate <=> Dihydrofolate. dUMP + 5,10-Methylenetetrahydrofolate <=> Dihydrofolate + dTMP (R02101, EC 2.1.1.45). Catalysed by thymidylate synthase: thyA (XOO3752).
- Dihydrofolate <=> Tetrahydrofolate. Tetrahydrofolate + NAD+ <=> Dihydrofolate + NADH + H+ (R00936, EC 1.5.1.3). Catalysed by dihydrofolate reductase: folA (XOO3751).
- Dihydrofolate <=> Tetrahydrofolate. Tetrahydrofolate + NADP+ <=> Dihydrofolate + NADPH + H+ (R00939, EC 1.5.1.3). Catalysed by dihydrofolate reductase: folA.
- 5,10-Methylenetetrahydrofolate => 5-Methyltetrahydrofolate. 5-Methyltetrahydrofolate + NAD+ <=> 5,10-Methylenetetrahydrofolate + NADH + H+ (R07168, EC 1.5.1.54). Catalysed by methylenetetrahydrofolate reductase (NADH): metF (XOO3810), metF (XOO4338).
- 5,10-Methenyltetrahydrofolate => Folinic acid. Folinic acid <=> 5,10-Methenyltetrahydrofolate + H2O (R02300, EC 2.1.2.10). Catalysed by glycine cleavage system T protein (aminomethyltransferase): gcvT.
- Folinic acid => 5,10-Methenyltetrahydrofolate. ATP + Folinic acid + H+ <=> ADP + Orthophosphate + 5,10-Methenyltetrahydrofolate (R02301, EC 6.3.3.2). Catalysed by 5-formyltetrahydrofolate cyclo-ligase: XOO1129.
- 5,10-Methenyltetrahydrofolate => Tetrahydrofolate. 5'-Phosphoribosylglycinamide + 5,10-Methenyltetrahydrofolate + H2O <=> 5'-Phosphoribosyl-N-formylglycinamide + Tetrahydrofolate (R04326, EC 2.1.2.2). Catalysed by phosphoribosylglycinamide formyltransferase 1: purN (XOO1294).
- 10-Formyltetrahydrofolate => Tetrahydrofolate. 10-Formyltetrahydrofolate + H2O <=> Formate + Tetrahydrofolate (R00944, EC 3.5.1.10). Catalysed by formyltetrahydrofolate deformylase: purU (XOO4342).
- 10-Formyltetrahydrofolate => Tetrahydrofolate. L-Methionyl-tRNA + 10-Formyltetrahydrofolate <=> Tetrahydrofolate + N-Formylmethionyl-tRNA (R03940, EC 2.1.2.9). Catalysed by methionyl-tRNA formyltransferase: fmt (XOO0586).
- 10-Formyltetrahydrofolate <=> Tetrahydrofolate. 10-Formyltetrahydrofolate + 5'-Phosphoribosylglycinamide <=> Tetrahydrofolate + 5'-Phosphoribosyl-N-formylglycinamide (R04325, EC 2.1.2.2). Catalysed by phosphoribosylglycinamide formyltransferase 1: purN.
- 10-Formyltetrahydrofolate <=> Tetrahydrofolate. 10-Formyltetrahydrofolate + 1-(5'-Phosphoribosyl)-5-amino-4-imidazolecarboxamide <=> Tetrahydrofolate + 1-(5'-Phosphoribosyl)-5-formamido-4-imidazolecarboxamide (R04560, EC 2.1.2.3). Catalysed by phosphoribosylaminoimidazolecarboxamide formyltransferase / IMP cyclohydrolase: purH (XOO0539).
- Folate => Tetrahydrofolate. Tetrahydrofolate + 2 NAD+ <=> Folate + 2 NADH + 2 H+ (R00937, EC 1.5.1.3). Catalysed by dihydrofolate reductase: folA.
- Folate => Tetrahydrofolate. Tetrahydrofolate + 2 NADP+ <=> Folate + 2 NADPH + 2 H+ (R00940, EC 1.5.1.3). Catalysed by dihydrofolate reductase: folA.
- Folate <=> Dihydrofolate. Dihydrofolate + NAD+ <=> Folate + NADH + H+ (R02235, EC 1.5.1.3). Catalysed by dihydrofolate reductase: folA.
- Folate <=> Dihydrofolate. Dihydrofolate + NADP+ <=> Folate + NADPH + H+ (R02236, EC 1.5.1.3). Catalysed by dihydrofolate reductase: folA.

The pathway described above: One carbon pool by folate - Xanthomonas oryzae pv. oryzae KACC 10331
KEGG pathway xoo00670
Class: Metabolism > Metabolism of cofactors and vitamins

Modules complete in this genome:
- Tetrahydrofolate biosynthesis, GTP => THF (M00126)
- Methionine degradation (M00035)
- Cysteine biosynthesis, homocysteine + serine => cysteine (M00338)
- Glycine cleavage system (M00621)
